Citrate cycle (TCA cycle) in Alloprevotella tannerae ATCC 51259
Subsystem of 626522.11 (emmamglass/ProbioticsAndWomensHealth), a genome-scale metabolic model of Alloprevotella tannerae ATCC 51259. It holds 8 reactions and 9 genes.
The model file names no subsystems; reactions are grouped by the subsystem or pathway that their identifiers have in BiGG, VMH, KEGG or MetaCyc, so a group may be only a fragment of its pathway.
The model names genes by KEGG entries, such as poc:NCTC13071_00506. These are probably homologs, not this organism's own genes.

1. Complex_II (rxn30643_c), EC 1.3.5.1
   Succinate + Q <-> QH2 + Fumarate  (cytosol)
   Genes: poc:NCTC13071_00506 or alq:C7Y71_006470 or caba:SBC2_75270 or alq:C7Y71_006475

2. Fumarate Hydratase (rxn33856_c), EC 4.2.1.2
   L-Malate <-> H2O + Fumarate  (cytosol)
   Genes: peo:AS203_06530

3. Malate Dehydrogenase (Nad) (rxn34245_c), EC 1.1.1.299, 1.1.1.37
   NAD + L-Malate <-> NADH + Oxaloacetate + H+  (cytosol)
   Genes: toh:BCB71_04030

4. Aconitate Hydratase (rxn33231_c), EC 4.2.1.3, 4.2.1.4
   Citrate <-> H2O + cis-Aconitate  (cytosol)
   Genes: obj:EIO64_03340

5. Aconitate Hydratase, Cytoplasmic, Putative / Citrate Hydro-Lyase/Aconitase, Putative (rxn34304_c), EC 4.2.1.3
   cis-Aconitate + H2O <-> Isocitrate  (cytosol)
   Genes: obj:EIO64_03340

6. Isocitrate:Nadp+ Oxidoreductase (rxn32171_c), EC 1.1.1.42
   NADP + Isocitrate <-> NADPH + H+ + Oxalosuccinate  (cytosol)
   Genes: pdt:Prede_1103

7. IDH (ambiguous) (rxn25051_c), EC 1.1.1.42, 4.1.1.-
   Oxalosuccinate + H+ -> CO2 + 2-Oxoglutarate  (cytosol)
   Genes: pdt:Prede_1103

8. Pyruvic Carboxylase (rxn28116_c), EC 6.4.1.1
   ATP + Pyruvate + H2CO3 -> ADP + Phosphate + Oxaloacetate + H+  (cytosol)
   Genes: alq:C7Y71_008985